One subsystem of iCW773 (harounbensaadi/GSM-Corynebacterium-glutamicum), a genome-scale metabolic model of Corynebacterium glutamicum ATCC 13032: 13 reactions and 13 genes.
The model file names no subsystems; reactions are grouped by the subsystem or pathway that their identifiers have in BiGG, VMH, KEGG or MetaCyc, so a group may be only a fragment of its pathway.

1. fumarate reductase, EC 1.3.99.1
   2_Demethylmenaquinol 8 + Fumarate -> 2_Demethylmenaquinone 8 + Succinate  (cytosol)
   Genes: cg0446 and cg0445

2. fumarase, EC 4.2.1.2
   Fumarate + H2O <-> L_Malate  (cytosol)
   Genes: cg1145

3. malate dehydrogenase, EC 1.1.1.299, 1.1.1.37
   L_Malate + Nicotinamide adenine dinucleotide <-> H+ + Nicotinamide adenine dinucleotide - reduced + Oxaloacetate  (cytosol)
   Genes: cg2613

4. citrate synthase, EC 2.3.3.1, 2.3.3.16, 2.3.3.3
   AcetyL_CoA + H2O + Oxaloacetate -> Citrate + Coenzyme A + H+  (cytosol)
   Genes: cg0798 or cg0949

5. aconitase (half_Reaction A, Citrate hydro_Lyase), EC 4.2.1.3
   Citrate -> cis-Aconitate + H2O  (cytosol)
   Genes: cg1737

6. aconitase (half_Reaction B, Isocitrate hydro_Lyase), EC 4.2.1.3
   cis-Aconitate + H2O -> Isocitrate  (cytosol)
   Genes: cg1737

7. isocitrate dehydrogenase (NADP), EC 1.1.1.42
   Isocitrate + Nicotinamide adenine dinucleotide phosphate -> 2-Oxoglutarate + CO2 + Nicotinamide adenine dinucleotide phosphate - reduced  (cytosol)
   Genes: cg0766

8. 2-Oxoglutarate dehydrogenase, EC 1.2.1.52, 1.2.4.2, 1.8.1.4
   2-Oxoglutarate + Coenzyme A + Nicotinamide adenine dinucleotide -> CO2 + Nicotinamide adenine dinucleotide - reduced + SuccinyL_CoA  (cytosol)
   Genes: cg1280

9. succinyL_CoA synthetase (ADP-forming), EC 6.2.1.5
   ADP + Phosphate + SuccinyL_CoA -> ATP + Coenzyme A + Succinate  (cytosol)
   Genes: cg2836 or cg2837

10. Citrate lyase, EC 4.1.3.6
   Citrate -> Acetate + Oxaloacetate  (cytosol)
   Genes: cg0985

11. Malate dehydrogenase (ubiquinone 8 as acceptor)
   L_Malate + Ubiquinone-8 -> Oxaloacetate + UbiquinoL_8  (cytosol)
   Genes: cg2192

12. Malate dehydrogenase (menaquinone 8 as acceptor)
   L_Malate + Menaquinone 8 -> Menaquinol 8 + Oxaloacetate  (cytosol)
   Genes: cg2613

13. fumarate reductase
   Fumarate + Menaquinol 8 -> Menaquinone 8 + Succinate  (cytosol)
   Genes: cg0446 and cg0445

Subsystem: Citric Acid Cycle